EMBL GEMs Anaerostipes caccae DSM 14662: Tyrosine, Tryptophan, and Phenylalanine Metabolism
Organism: Anaerostipes caccae DSM 14662
19 reactions and 28 genes.
The model file names no subsystems; reactions are grouped by the subsystem or pathway that their identifiers have in BiGG, VMH, KEGG or MetaCyc, so a group may be only a fragment of its pathway.

1. 3-deoxy-D-arabino-heptulosonate 7-phosphate synthetase (DDPA), EC 2.5.1.54
   D-Erythrose 4-phosphate + H2O + Phosphoenolpyruvate -> 2-Dehydro-3-deoxy-D-arabino-heptonate 7-phosphate + Phosphate  (cytosol)
   Genes: LCQ53_RS11475 [WP_006566431_1] or aroF [WP_006567640_1]

2. 3-dehydroquinate synthase (DHQS), EC 4.2.3.4
   2-Dehydro-3-deoxy-D-arabino-heptonate 7-phosphate -> 3-Dehydroquinate + Phosphate  (cytosol)
   Genes: LCQ53_RS14370 [WP_006567212_1] or WP_039946216.1

3. 3-dehydroquinate dehydratase, irreversible (DHQTi), EC 4.2.1.10
   3-Dehydroquinate -> 3-Dehydroshikimate + H2O  (cytosol)
   Genes: aroQ [WP_006567221_1] or WP_006567232.1 or WP_039946055.1

4. Shikimate dehydrogenase (SHK3Dr), EC 1.1.1.282
   3-Dehydroshikimate + H+ + NADPH <-> NADP+ + Shikimate  (cytosol)
   Genes: LCQ53_RS14265 [WP_006567234_1] or LCQ53_RS13635 [WP_006567372_1]

5. Shikimate kinase (SHKK), EC 2.7.1.71
   ATP + Shikimate -> ADP + H+ + Shikimate 5-phosphate  (cytosol)
   Genes: LCQ53_RS14370 [WP_006567212_1] or LCQ53_RS06100 [WP_006568388_1]

6. 3-phosphoshikimate 1-carboxyvinyltransferase (PSCVT), EC 2.5.1.19
   Phosphoenolpyruvate + Shikimate 5-phosphate <-> 5-O-(1-Carboxyvinyl)-3-phosphoshikimate + Phosphate  (cytosol)
   Genes: WP_006568772.1

7. Chorismate synthase (CHORS), EC 4.2.3.5
   5-O-(1-Carboxyvinyl)-3-phosphoshikimate -> Chorismate + Phosphate  (cytosol)
   Genes: aroC [WP_006566414_1]

8. Anthranilate synthase (ANS), EC 4.1.3.27
   Chorismate + L-Glutamine -> Anthranilate + L-Glutamate + H+ + Pyruvate  (cytosol)
   Genes: WP_006565659.1

9. Anthranilate phosphoribosyltransferase (ANPRT), EC 2.4.2.18
   Anthranilate + 5-Phospho-alpha-D-ribose 1-diphosphate -> Diphosphate + N-(5-Phospho-D-ribosyl)anthranilate  (cytosol)
   Genes: WP_006565659.1

10. Phosphoribosylanthranilate isomerase (irreversible) (PRAIi), EC 5.3.1.24
   N-(5-Phospho-D-ribosyl)anthranilate -> 1-(2-Carboxyphenylamino)-1-deoxy-D-ribulose 5-phosphate  (cytosol)
   Genes: LCQ53_RS03350 [WP_006565657_1] or WP_006567114.1

11. Indole-3-glycerol-phosphate synthase (IGPS), EC 4.1.1.48
   1-(2-Carboxyphenylamino)-1-deoxy-D-ribulose 5-phosphate + H+ -> C'-(3-Indolyl)-glycerol 3-phosphate + CO2 + H2O  (cytosol)
   Genes: WP_006565658.1

12. Tryptophan synthase (indoleglycerol phosphate) (TRPS1), EC 4.2.1.20
   C'-(3-Indolyl)-glycerol 3-phosphate + L-Serine -> Glyceraldehyde 3-phosphate + H2O + L-Tryptophan  (cytosol)
   Genes: (WP_006565655.1 and WP_006565656.1) or (WP_006565656.1 and WP_006568369.1)

13. Tryptophan synthase (indoleglycerol phosphate) (TRPS3), EC 4.2.1.20
   C'-(3-Indolyl)-glycerol 3-phosphate -> Glyceraldehyde 3-phosphate + Indole  (cytosol)
   Genes: WP_006565655.1

14. Tryptophan synthase (indole) (TRPS2), EC 4.2.1.20
   Indole + L-Serine -> H2O + L-Tryptophan  (cytosol)
   Genes: WP_006565656.1 or trpB [WP_006567121_1]

15. Phenylalanine transaminase (PHETA1), EC 2.6.1.9
   2-Oxoglutarate + L-Phenylalanine <-> L-Glutamate + Phenylpyruvate  (cytosol)
   Genes: WP_006565571.1 or WP_006565753.1 or WP_006565830.1 or WP_006567491.1 or WP_039946772.1

16. Tyrosine transaminase (TYRTA), EC 2.6.1.1, 2.6.1.5, 2.6.1.57
   2-Oxoglutarate + L-Tyrosine <-> 3-(4-Hydroxyphenyl)pyruvate + L-Glutamate  (cytosol)
   Genes: WP_006565571.1 or WP_006565753.1 or WP_006565830.1 or WP_006567491.1 or WP_039946772.1

17. Chorismate mutase (CHORM), EC 5.4.99.5
   Chorismate -> Prephenate  (cytosol)
   Genes: LCQ53_RS10740 [WP_006566526_1] or aroF [WP_006567640_1] or LCQ53_RS05335 [WP_006568552_1]

18. Prephenate dehydrogenase (PPND), EC 1.3.1.12
   NAD+ + Prephenate -> 3-(4-Hydroxyphenyl)pyruvate + CO2 + NADH  (cytosol)
   Genes: WP_006568771.1

19. Prephenate dehydratase (PPNDH), EC 4.2.1.91
   H+ + Prephenate -> CO2 + H2O + Phenylpyruvate  (cytosol)
   Genes: LCQ53_RS10740 [WP_006566526_1]